Degradation of flavonoids - Clostridium sp. SY8519
KEGG pathway cls00946
Organism: Clostridium sp. SY8519 (Prokaryotes > Bacteria > Clostridia > Clostridium)
Derived from the reference map by orthology, which does not show that the pathway is active here.
Class: Metabolism > Biosynthesis of other secondary metabolites

Flavonoids are polyphenolic compounds with the C6-C3-C6 skeleton structure. Natural flavonoids, including their O-glycoside and C-glycoside forms, are synthesized as plant secondary metabolites and thus ubiquitously found in foods of plant origin. Because of the potential health benefits of dietary flavonoids, there has been much interest in characterizing the involvement of gut microbiome and identifying key metabolites and their interactions. For example, equol metabolized from soy products is known to have estrogenic activity.

Flavone degradation, luteolin/apigenin => DHCA/phloretate (module M00967, complete in this genome):
1) Luteolin <=> Eriodictyol (R13069). Catalysed by flavone/flavonol reductase: CXIVA_10390, CXIVA_14850.
2) Eriodictyol => 3-Hydroxyphloretin. Eriodictyol + NADH + H+ <=> 3-Hydroxyphloretin + NAD+ (R13072). Catalysed by flavanone/flavanol-cleaving reductase: CXIVA_20250, CXIVA_14860, CXIVA_19050.
3) 3-Hydroxyphloretin => 3,4-Dihydroxyphenylpropanoate + Phloroglucinol. 3-Hydroxyphloretin + H2O <=> 3,4-Dihydroxyphenylpropanoate + Phloroglucinol (R13082, EC 3.7.1.4). Catalysed by phloretin hydrolase: CXIVA_00870, CXIVA_16390, CXIVA_01400, CXIVA_03650, CXIVA_10480, CXIVA_20190.
4) New starting compound: Apigenin <=> Naringenin (R13066). Catalysed by flavone/flavonol reductase: CXIVA_10390, CXIVA_14850.
5) Naringenin => Phloretin. Naringenin + NADH + H+ <=> Phloretin + NAD+ (R13073). Catalysed by flavanone/flavanol-cleaving reductase: CXIVA_20250, CXIVA_14860, CXIVA_19050.
6) Phloretin => Phloretate + Phloroglucinol. Phloretin + H2O <=> Phloretate + Phloroglucinol (R02901, EC 3.7.1.4). Catalysed by phloretin hydrolase: CXIVA_00870, CXIVA_16390, CXIVA_01400, CXIVA_03650, CXIVA_10480, CXIVA_20190.

Further reactions:
  Quercetin <=> Taxifolin (R13067). Catalysed by flavone/flavonol reductase: CXIVA_10390, CXIVA_14850.
  Taxifolin <=> Alphitonin (R13083). Catalysed by chalcone isomerase: ACH1 (CXIVA_24790), CXIVA_10380.
  Kaempferol <=> Dihydrokaempferol (R13068). Catalysed by flavone/flavonol reductase: CXIVA_10390, CXIVA_14850.
  Dihydrokaempferol <=> Maesopsin (R13084). Catalysed by chalcone isomerase: ACH1, CXIVA_10380.

Compounds on the reference map, across all species:
Oxaloacetate; Quercetin; Naringenin; 4-Hydroxyphenylacetate; Phloretin; Dihydrokaempferol; 3,4-Dihydroxyphenylacetate; Apigenin; Luteolin; Taxifolin; Phloretate; Phloroglucinol; Isoquercitrin; Rutin; Eriodictyol; Kaempferol; Genistein; Naringenin 7-O-beta-D-glucoside; Genistin; Naringin; Daidzein; Daidzin; 3,4-Dihydroxyphenylpropanoate; Puerarin; 4-Hydroxycinnamoylmethane; Equol; Dihydrogenistein; Alphitonin; Maesopsin; (R)-Dihydrodaidzein; (S)-Dihydrodaidzein; (3S,4R)-Tetrahydrodaidzein; O-Desmethylangolensin; 6'-Hydroxy-O-desmethylangolensin; 3-Hydroxyphloretin; 5,7,8-Trihydroxy-2-(4-hydroxyphenyl)-2,3-dihydro-4H-chromen-4-one; (2E,4E)-2,4-Dihydroxy-4-[6-(4-hydroxyphenyl)-2,4-dioxodihydro-2H-pyran-3(4H)-ylidene]but-2-enoate; 5-(4-Hydroxyphenyl)-3-oxovalero-delta-lactone; 5-Hydroxy-5-(4-hydroxyphenyl)-3-oxopentanoate; 4-Hydroxy-4-(4-hydroxyphenyl)-butan-2-one

Modules complete in this genome:
  Flavone degradation, luteolin/apigenin => DHCA/phloretate (M00967)

Related pathways:
  Citrate cycle (TCA cycle)
